Biosynthesis of cofactors - Haemophilus seminalis
KEGG pathway hsem01240
Organism: Haemophilus seminalis (Prokaryotes > Bacteria > other Gammaproteobacteria > Haemophilus)
Projected from a reference pathway through KEGG orthologs, so not all of it need apply to this organism.
Class: Pathway map

Heme biosynthesis, plants and bacteria, glutamate => heme (module M00121, complete in this genome)
1) L-Glutamate => L-Glutamyl-tRNA(Glu). tRNA(Glu) + L-Glutamate + ATP <=> L-Glutamyl-tRNA(Glu) + Diphosphate + AMP (R05578, EC 6.1.1.17). Catalysed by glutamyl-tRNA synthetase: gltX (L3077_00905).
2) L-Glutamyl-tRNA(Glu) => (S)-4-Amino-5-oxopentanoate. L-Glutamyl-tRNA(Glu) + NADPH + H+ <=> (S)-4-Amino-5-oxopentanoate + tRNA(Glu) + NADP+ (R04109, EC 1.2.1.70). Catalysed by glutamyl-tRNA reductase: hemA (L3077_05580).
3) (S)-4-Amino-5-oxopentanoate => 5-Aminolevulinate. 5-Aminolevulinate <=> (S)-4-Amino-5-oxopentanoate (R02272, EC 5.4.3.8). Catalysed by glutamate-1-semialdehyde 2,1-aminomutase: hemL (L3077_05455).
4) 5-Aminolevulinate => Porphobilinogen. 2 5-Aminolevulinate <=> Porphobilinogen + 2 H2O (R00036, EC 4.2.1.24). Catalysed by porphobilinogen synthase: hemB (L3077_08460).
5) Porphobilinogen => Hydroxymethylbilane. 4 Porphobilinogen + H2O <=> Hydroxymethylbilane + 4 Ammonia (R00084, EC 2.5.1.61). Catalysed by hydroxymethylbilane synthase: hemC (L3077_02065).
6) Hydroxymethylbilane => Uroporphyrinogen III. Hydroxymethylbilane <=> Uroporphyrinogen III + H2O (R03165, EC 4.2.1.75). Catalysed by uroporphyrinogen-III synthase: L3077_02060.
7) Uroporphyrinogen III => Coproporphyrinogen III. Uroporphyrinogen III <=> Coproporphyrinogen III + 4 CO2 (R03197, EC 4.1.1.37). Catalysed by uroporphyrinogen decarboxylase: hemE (L3077_00470).
8) Coproporphyrinogen III => Protoporphyrinogen IX. Coproporphyrinogen III + 2 S-Adenosyl-L-methionine <=> Protoporphyrinogen IX + 2 CO2 + 2 L-Methionine + 2 5'-Deoxyadenosine (R06895, EC 1.3.98.3). Catalysed by oxygen-independent coproporphyrinogen III oxidase: hemN (L3077_03215).
9) Protoporphyrinogen IX => Protoporphyrin. Protoporphyrinogen IX + 3 Quinone <=> Protoporphyrin + 3 Hydroquinone (R09489, EC 1.3.5.3). Catalysed by menaquinone-dependent protoporphyrinogen oxidase: hemG (L3077_03035).
10) Protoporphyrin => Heme. Protoporphyrin + Fe2+ <=> Heme + 2 H+ (R00310, EC 4.98.1.1). Catalysed by protoporphyrin/coproporphyrin ferrochelatase: hemH (L3077_08110).

Pimeloyl-ACP biosynthesis, BioC-BioH pathway, malonyl-ACP => pimeloyl-ACP (module M00572, complete in this genome)
1) Malonyl-[acyl-carrier protein] => Malonyl-[acp] methyl ester. S-Adenosyl-L-methionine + Malonyl-[acyl-carrier protein] <=> S-Adenosyl-L-homocysteine + Malonyl-[acp] methyl ester (R09543, EC 2.1.1.197). Catalysed by malonyl-CoA O-methyltransferase: bioC (L3077_07370).
2) Malonyl-[acp] methyl ester => 3-Ketoglutaryl-[acp] methyl ester. Malonyl-[acp] methyl ester + Malonyl-[acyl-carrier protein] <=> 3-Ketoglutaryl-[acp] methyl ester + CO2 + Acyl-carrier protein (R10115, EC 2.3.1.41). Catalysed by 3-oxoacyl-[acyl-carrier-protein] synthase I: fabB (L3077_05750).
3) 3-Ketoglutaryl-[acp] methyl ester => 3-Hydroxyglutaryl-[acp] methyl ester. 3-Ketoglutaryl-[acp] methyl ester + NADPH + H+ <=> 3-Hydroxyglutaryl-[acp] methyl ester + NADP+ (R10116, EC 1.1.1.100). Catalysed by 3-oxoacyl-[acyl-carrier protein] reductase: fabG (L3077_08945).
4) 3-Hydroxyglutaryl-[acp] methyl ester => Enoylglutaryl-[acp] methyl ester. 3-Hydroxyglutaryl-[acp] methyl ester <=> Enoylglutaryl-[acp] methyl ester + H2O (R10117, EC 4.2.1.59). Catalysed by 3-hydroxyacyl-[acyl-carrier-protein] dehydratase: fabZ (L3077_03640).
5) Enoylglutaryl-[acp] methyl ester => Glutaryl-[acp] methyl ester. Enoylglutaryl-[acp] methyl ester + NADPH + H+ <=> Glutaryl-[acp] methyl ester + NADP+ (R10118, EC 1.3.1.10). Catalysed by enoyl-[acyl-carrier protein] reductase I: L3077_05410.
6) Glutaryl-[acp] methyl ester => 3-Ketopimeloyl-[acp] methyl ester. Glutaryl-[acp] methyl ester + Malonyl-[acyl-carrier protein] <=> 3-Ketopimeloyl-[acp] methyl ester + CO2 + Acyl-carrier protein (R10119, EC 2.3.1.41). Catalysed by 3-oxoacyl-[acyl-carrier-protein] synthase I: fabB.
7) 3-Ketopimeloyl-[acp] methyl ester => 3-Hydroxypimeloyl-[acp] methyl ester. 3-Ketopimeloyl-[acp] methyl ester + NADPH + H+ <=> 3-Hydroxypimeloyl-[acp] methyl ester + NADP+ (R10120, EC 1.1.1.100). Catalysed by 3-oxoacyl-[acyl-carrier protein] reductase: fabG.
8) 3-Hydroxypimeloyl-[acp] methyl ester => Enoylpimeloyl-[acp] methyl ester. 3-Hydroxypimeloyl-[acp] methyl ester <=> Enoylpimeloyl-[acp] methyl ester + H2O (R10121, EC 4.2.1.59). Catalysed by 3-hydroxyacyl-[acyl-carrier-protein] dehydratase: fabZ.
9) Enoylpimeloyl-[acp] methyl ester => Pimeloyl-[acyl-carrier protein] methyl ester. Enoylpimeloyl-[acp] methyl ester + NADPH + H+ <=> Pimeloyl-[acyl-carrier protein] methyl ester + NADP+ (R10122, EC 1.3.1.10). Catalysed by enoyl-[acyl-carrier protein] reductase I: L3077_05410.
10) Pimeloyl-[acyl-carrier protein] methyl ester => Pimeloyl-[acyl-carrier protein]. Pimeloyl-[acyl-carrier protein] methyl ester + H2O <=> Pimeloyl-[acyl-carrier protein] + Methanol (R09725, EC 3.1.1.85). Catalysed by pimeloyl-[acyl-carrier protein] methyl ester esterase: L3077_07375.

Tetrahydrofolate biosynthesis, GTP => THF (module M00126, complete in this genome)
1) GTP => Formamidopyrimidine nucleoside triphosphate. GTP + H2O <=> Formamidopyrimidine nucleoside triphosphate (R00428, EC 3.5.4.16). Catalysed by GTP cyclohydrolase IA: folE (L3077_07035).
2) Formamidopyrimidine nucleoside triphosphate => 2,5-Diaminopyrimidine nucleoside triphosphate. Formamidopyrimidine nucleoside triphosphate + H2O <=> 2,5-Diaminopyrimidine nucleoside triphosphate + Formate (R05046, EC 3.5.4.16). Catalysed by GTP cyclohydrolase IA: folE.
3) 2,5-Diaminopyrimidine nucleoside triphosphate <=> 2,5-Diamino-6-(5'-triphosphoryl-3',4'-trihydroxy-2'-oxopentyl)-amino-4-oxopyrimidine (R05048, EC 3.5.4.16). Catalysed by GTP cyclohydrolase IA: folE.
4) 2,5-Diamino-6-(5'-triphosphoryl-3',4'-trihydroxy-2'-oxopentyl)-amino-4-oxopyrimidine => 7,8-Dihydroneopterin 3'-triphosphate. 7,8-Dihydroneopterin 3'-triphosphate + H2O <=> 2,5-Diamino-6-(5'-triphosphoryl-3',4'-trihydroxy-2'-oxopentyl)-amino-4-oxopyrimidine (R04639, EC 3.5.4.16). Catalysed by GTP cyclohydrolase IA: folE.
5) 7,8-Dihydroneopterin 3'-triphosphate => Dihydroneopterin phosphate. 7,8-Dihydroneopterin 3'-triphosphate + H2O <=> Dihydroneopterin phosphate + Diphosphate (R04638, EC 3.6.1.67). Catalysed by dihydroneopterin triphosphate diphosphatase: nudB (L3077_03995).
6) Dihydroneopterin phosphate => 7,8-Dihydroneopterin. Reaction R04621. No gene is listed for this step.
7) 7,8-Dihydroneopterin => 6-(Hydroxymethyl)-7,8-dihydropterin. 7,8-Dihydroneopterin <=> Glycolaldehyde + 6-(Hydroxymethyl)-7,8-dihydropterin (R03504, EC 4.1.2.25). Catalysed by 7,8-dihydroneopterin aldolase/epimerase/oxygenase: folB (L3077_00710).
8) 6-(Hydroxymethyl)-7,8-dihydropterin => 6-Hydroxymethyl-7,8-dihydropterin diphosphate. ATP + 6-(Hydroxymethyl)-7,8-dihydropterin <=> AMP + 6-Hydroxymethyl-7,8-dihydropterin diphosphate (R03503, EC 2.7.6.3). Catalysed by 2-amino-4-hydroxy-6-hydroxymethyldihydropteridine diphosphokinase: folK (L3077_08520).
9) From the product of step 7: 6-(Hydroxymethyl)-7,8-dihydropterin => Dihydropteroate. 6-(Hydroxymethyl)-7,8-dihydropterin + 4-Aminobenzoate <=> Dihydropteroate + H2O (R03066, EC 2.5.1.15). Catalysed by dihydropteroate synthase: folP (L3077_07070).
10) From the product of step 8: 6-Hydroxymethyl-7,8-dihydropterin diphosphate => Dihydropteroate. 6-Hydroxymethyl-7,8-dihydropterin diphosphate + 4-Aminobenzoate <=> Diphosphate + Dihydropteroate (R03067, EC 2.5.1.15). Catalysed by dihydropteroate synthase: folP.
11) Dihydropteroate => Dihydrofolate. ATP + Dihydropteroate + L-Glutamate <=> ADP + Orthophosphate + Dihydrofolate (R02237, EC 6.3.2.12, 6.3.2.17). Catalysed by dihydrofolate synthase / folylpolyglutamate synthase: folC (L3077_05535).
12) Dihydrofolate <=> Tetrahydrofolate. Tetrahydrofolate + NAD+ <=> Dihydrofolate + NADH + H+ (R00936, EC 1.5.1.3). Catalysed by dihydrofolate reductase: folA (L3077_03750). Alternatively: Tetrahydrofolate + NADP+ <=> Dihydrofolate + NADPH + H+ (R00939, EC 1.5.1.3). Catalysed by dihydrofolate reductase: folA.

Pyrimidine ribonucleotide biosynthesis, UMP => UDP/UTP,CDP/CTP (module M00052, complete in this genome)
1) UMP <=> UDP. ATP + UMP <=> ADP + UDP (R00158, EC 2.7.4.22). Catalysed by uridylate kinase: pyrH (L3077_03910).
2) UDP <=> UTP. ATP + UDP <=> ADP + UTP (R00156, EC 2.7.4.6). Catalysed by nucleoside-diphosphate kinase: ndk (L3077_00970).
3) UTP => CTP. ATP + UTP + Ammonia <=> ADP + Orthophosphate + CTP (R00571, EC 6.3.4.2). Catalysed by CTP synthase: pyrG (L3077_08680). Alternatively: ATP + UTP + L-Glutamine + H2O <=> ADP + Orthophosphate + CTP + L-Glutamate (R00573, EC 6.3.4.2). Catalysed by CTP synthase: pyrG.
4) CTP <=> CDP. ATP + CDP <=> ADP + CTP (R00570, EC 2.7.4.6). Catalysed by nucleoside-diphosphate kinase: ndk.

Coenzyme A biosynthesis, pantothenate => CoA (module M00120, complete in this genome)
1) Pantothenate => D-4'-Phosphopantothenate. ATP + Pantothenate <=> ADP + D-4'-Phosphopantothenate (R03018, EC 2.7.1.33). Catalysed by type I pantothenate kinase: coaA (L3077_01855).
2) D-4'-Phosphopantothenate => (R)-4'-Phosphopantothenoyl-L-cysteine. CTP + D-4'-Phosphopantothenate + L-Cysteine <=> CMP + Diphosphate + (R)-4'-Phosphopantothenoyl-L-cysteine (R04231, EC 6.3.2.5). Catalysed by phosphopantothenoylcysteine decarboxylase / phosphopantothenate---cysteine ligase: coaBC (L3077_09065).
3) (R)-4'-Phosphopantothenoyl-L-cysteine => Pantetheine 4'-phosphate. (R)-4'-Phosphopantothenoyl-L-cysteine <=> Pantetheine 4'-phosphate + CO2 (R03269, EC 4.1.1.36). Catalysed by phosphopantothenoylcysteine decarboxylase / phosphopantothenate---cysteine ligase: coaBC.
4) Pantetheine 4'-phosphate => Dephospho-CoA. ATP + Pantetheine 4'-phosphate <=> Diphosphate + Dephospho-CoA (R03035, EC 2.7.7.3). Catalysed by pantetheine-phosphate adenylyltransferase: coaD (L3077_01645).
5) Dephospho-CoA => CoA. ATP + Dephospho-CoA <=> ADP + CoA (R00130, EC 2.7.1.24). Catalysed by dephospho-CoA kinase: coaE (L3077_01045).

Biotin biosynthesis, pimeloyl-ACP/CoA => biotin (module M00123, complete in this genome)
1) Pimeloyl-[acyl-carrier protein] => 8-Amino-7-oxononanoate. Pimeloyl-[acyl-carrier protein] + L-Alanine <=> 8-Amino-7-oxononanoate + Acyl-carrier protein + CO2 (R10124, EC 2.3.1.47). Catalysed by 8-amino-7-oxononanoate synthase: bioF (L3077_07380).
2) New starting compound: Pimeloyl-CoA => 8-Amino-7-oxononanoate. Pimeloyl-CoA + L-Alanine <=> 8-Amino-7-oxononanoate + CoA + CO2 (R03210, EC 2.3.1.47). Catalysed by 8-amino-7-oxononanoate synthase: bioF.
3) 8-Amino-7-oxononanoate => 7,8-Diaminononanoate. S-Adenosyl-L-methionine + 8-Amino-7-oxononanoate <=> S-Adenosyl-4-methylthio-2-oxobutanoate + 7,8-Diaminononanoate (R03231, EC 2.6.1.62). Catalysed by adenosylmethionine---8-amino-7-oxononanoate aminotransferase: bioA (L3077_07385).
4) 7,8-Diaminononanoate => Dethiobiotin. ATP + 7,8-Diaminononanoate + CO2 <=> ADP + Orthophosphate + Dethiobiotin (R03182, EC 6.3.3.3). Catalysed by dethiobiotin synthetase: bioD (L3077_06335), bioD (L3077_07365).
5) Dethiobiotin => Biotin. Dethiobiotin + Sulfur donor + 2 S-Adenosyl-L-methionine + 2 e- + 2 H+ <=> Biotin + 2 L-Methionine + 2 5'-Deoxyadenosine (R01078, EC 2.8.1.6). Catalysed by biotin synthase: bioB (L3077_03065).

Molybdenum cofactor biosynthesis, GTP => molybdenum cofactor (module M00880, complete in this genome)
1) GTP => (8S)-3',8-Cyclo-7,8-dihydroguanosine 5'-triphosphate. GTP + S-Adenosyl-L-methionine + Reduced acceptor <=> (8S)-3',8-Cyclo-7,8-dihydroguanosine 5'-triphosphate + 5'-Deoxyadenosine + L-Methionine + Acceptor (R09394, EC 4.1.99.22). Catalysed by GTP 3',8-cyclase: moaA (L3077_06700).
2) (8S)-3',8-Cyclo-7,8-dihydroguanosine 5'-triphosphate => Precursor Z. (8S)-3',8-Cyclo-7,8-dihydroguanosine 5'-triphosphate + H2O <=> Precursor Z + Diphosphate (R11372, EC 4.6.1.17). Catalysed by cyclic pyranopterin monophosphate synthase: moaC (L3077_06695).
3) Precursor Z => Molybdopterin. Precursor Z + 2 Thiocarboxy-[sulfur-carrier protein] <=> Molybdopterin + 2 Sulfur-carrier protein (R09395, EC 2.8.1.12). Catalysed by molybdopterin synthase catalytic subunit: moaE (L3077_06685).
4) Molybdopterin => Adenylated molybdopterin. ATP + Molybdopterin <=> Diphosphate + Adenylated molybdopterin (R09726, EC 2.7.7.75). Catalysed by molybdopterin adenylyltransferase: mog (L3077_03660).
5) Adenylated molybdopterin => Molybdoenzyme molybdenum cofactor. Adenylated molybdopterin + Molybdate <=> Molybdoenzyme molybdenum cofactor + AMP + H2O (R09735, EC 2.10.1.1). Catalysed by molybdopterin molybdotransferase: moeA (L3077_07040).

Adenine ribonucleotide biosynthesis, IMP => ADP,ATP (module M00049, complete in this genome)
1) IMP => N6-(1,2-Dicarboxyethyl)-AMP. GTP + IMP + L-Aspartate <=> GDP + Orthophosphate + N6-(1,2-Dicarboxyethyl)-AMP (R01135, EC 6.3.4.4). Catalysed by adenylosuccinate synthase: purA (L3077_07595).
2) N6-(1,2-Dicarboxyethyl)-AMP => AMP. N6-(1,2-Dicarboxyethyl)-AMP <=> Fumarate + AMP (R01083, EC 4.3.2.2). Catalysed by adenylosuccinate lyase: purB (L3077_01415).
3) AMP => ADP. ATP + AMP <=> 2 ADP (R00127, EC 2.7.4.3). Catalysed by adenylate kinase: adk (L3077_01070).
4) ADP => ATP. ATP + NDP <=> ADP + Nucleoside triphosphate (R00331, EC 2.7.4.6). Catalysed by nucleoside-diphosphate kinase: ndk.

Lipoic acid biosynthesis, plants and bacteria, octanoyl-ACP => dihydrolipoyl-E2/H (module M00881, complete in this genome)
1) Octanoyl-[acp] => [Lipoyl-carrier protein E2]-N6-octanoyl-L-lysine. Octanoyl-[acp] + Lipoyl-carrier protein E2 <=> [Lipoyl-carrier protein E2]-N6-octanoyl-L-lysine + Acyl-carrier protein (R12427, EC 2.3.1.181). Catalysed by lipoyl(octanoyl) transferase: lipB (L3077_04960).
2) [Lipoyl-carrier protein E2]-N6-octanoyl-L-lysine => Enzyme N6-(dihydrolipoyl)lysine. [Lipoyl-carrier protein E2]-N6-octanoyl-L-lysine + [Fe-S] cluster scaffold protein carrying a [4Fe-4S]2+ cluster + 2 S-Adenosyl-L-methionine + 2 Reduced [2Fe-2S] ferredoxin + 8 H+ <=> Enzyme N6-(dihydrolipoyl)lysine + [Fe-S] cluster scaffold protein + 2 Hydrogen sulfide + 4 Fe2+ + 2 L-Methionine + 2 5'-Deoxyadenosine + 2 Oxidized [2Fe-2S] ferredoxin (R12423, EC 2.8.1.8). Catalysed by lipoyl synthase: lipA (L3077_04965).
3) From the substrate of step 1: Octanoyl-[acp] => [Glycine cleavage system H]-N6-octanoyl-L-lysine. Octanoyl-[acp] + Glycine cleavage system H <=> [Glycine cleavage system H]-N6-octanoyl-L-lysine + Acyl-carrier protein (R12428, EC 2.3.1.181). Catalysed by lipoyl(octanoyl) transferase: lipB.
4) [Glycine cleavage system H]-N6-octanoyl-L-lysine => Dihydrolipoylprotein. [Glycine cleavage system H]-N6-octanoyl-L-lysine + [Fe-S] cluster scaffold protein carrying a [4Fe-4S]2+ cluster + 2 S-Adenosyl-L-methionine + 2 Reduced [2Fe-2S] ferredoxin + 8 H+ <=> Dihydrolipoylprotein + [Fe-S] cluster scaffold protein + 2 Hydrogen sulfide + 4 Fe2+ + 2 L-Methionine + 2 5'-Deoxyadenosine + 2 Oxidized [2Fe-2S] ferredoxin (R12424, EC 2.8.1.8). Catalysed by lipoyl synthase: lipA.

Riboflavin biosynthesis, plants and bacteria, GTP => riboflavin/FMN/FAD (module M00125, partly present)
1) GTP => 2,5-Diamino-6-(5-phospho-D-ribosylamino)pyrimidin-4(3H)-one. GTP + 4 H2O <=> Formate + 2,5-Diamino-6-(5-phospho-D-ribosylamino)pyrimidin-4(3H)-one + 2 Orthophosphate (R00425, EC 3.5.4.25). Catalysed by GTP cyclohydrolase II: ribA (L3077_05025).
2) 2,5-Diamino-6-(5-phospho-D-ribosylamino)pyrimidin-4(3H)-one => 5-Amino-6-(5'-phosphoribosylamino)uracil. 2,5-Diamino-6-(5-phospho-D-ribosylamino)pyrimidin-4(3H)-one + H2O <=> 5-Amino-6-(5'-phosphoribosylamino)uracil + Ammonia (R03459, EC 3.5.4.26). Catalysed by diaminohydroxyphosphoribosylaminopyrimidine deaminase / 5-amino-6-(5-phosphoribosylamino)uracil reductase: ribD (L3077_00950).
3) 5-Amino-6-(5'-phosphoribosylamino)uracil => 5-Amino-6-(5'-phospho-D-ribitylamino)uracil. 5-Amino-6-(5'-phospho-D-ribitylamino)uracil + NADP+ <=> 5-Amino-6-(5'-phosphoribosylamino)uracil + NADPH + H+ (R03458, EC 1.1.1.193). Catalysed by diaminohydroxyphosphoribosylaminopyrimidine deaminase / 5-amino-6-(5-phosphoribosylamino)uracil reductase: ribD.
4) 5-Amino-6-(5'-phospho-D-ribitylamino)uracil => 5-Amino-6-(1-D-ribitylamino)uracil. Reaction R07280. No gene is listed for this step.
5) New starting compound: D-Ribulose 5-phosphate => L-3,4-Dihydroxybutan-2-one 4-phosphate. D-Ribulose 5-phosphate <=> L-3,4-Dihydroxybutan-2-one 4-phosphate + Formate (R07281, EC 4.1.99.12). Catalysed by 3,4-dihydroxy 2-butanone 4-phosphate synthase: ribB (L3077_00645).
6) 5-Amino-6-(1-D-ribitylamino)uracil + L-3,4-Dihydroxybutan-2-one 4-phosphate => 6,7-Dimethyl-8-(D-ribityl)lumazine. 5-Amino-6-(1-D-ribitylamino)uracil + L-3,4-Dihydroxybutan-2-one 4-phosphate <=> 6,7-Dimethyl-8-(D-ribityl)lumazine + 2 H2O + Orthophosphate (R04457, EC 2.5.1.78). Catalysed by 6,7-dimethyl-8-ribityllumazine synthase: ribE (L3077_06015).
7) 6,7-Dimethyl-8-(D-ribityl)lumazine => Riboflavin. 2 6,7-Dimethyl-8-(D-ribityl)lumazine <=> Riboflavin + 5-Amino-6-(1-D-ribitylamino)uracil (R00066, EC 2.5.1.9). Catalysed by riboflavin synthase: ribE (L3077_05610).
8) Riboflavin => FMN. ATP + Riboflavin <=> ADP + FMN (R00549, EC 2.7.1.26). Catalysed by riboflavin kinase / FMN adenylyltransferase: ribF (L3077_03115).
9) FMN => FAD. ATP + FMN <=> Diphosphate + FAD (R00161, EC 2.7.7.2). Catalysed by riboflavin kinase / FMN adenylyltransferase: ribF.

Menaquinone biosynthesis, chorismate (+ polyprenyl-PP) => menaquinol (module M00116, partly present)
1) Chorismate <=> Isochorismate (R01717, EC 5.4.4.2). Catalysed by menaquinone-specific isochorismate synthase: L3077_04825.
2) Isochorismate => 2-Succinyl-5-enolpyruvyl-6-hydroxy-3-cyclohexene-1-carboxylate. Isochorismate + 2-Oxoglutarate <=> 2-Succinyl-5-enolpyruvyl-6-hydroxy-3-cyclohexene-1-carboxylate + CO2 (R08165, EC 2.2.1.9). Catalysed by 2-succinyl-5-enolpyruvyl-6-hydroxy-3-cyclohexene-1-carboxylate synthase: menD (L3077_04820).
3) 2-Succinyl-5-enolpyruvyl-6-hydroxy-3-cyclohexene-1-carboxylate => (1R,6R)-6-Hydroxy-2-succinylcyclohexa-2,4-diene-1-carboxylate. 2-Succinyl-5-enolpyruvyl-6-hydroxy-3-cyclohexene-1-carboxylate <=> (1R,6R)-6-Hydroxy-2-succinylcyclohexa-2,4-diene-1-carboxylate + Pyruvate (R08166, EC 4.2.99.20). Catalysed by 2-succinyl-6-hydroxy-2,4-cyclohexadiene-1-carboxylate synthase: menH (L3077_04815).
4) (1R,6R)-6-Hydroxy-2-succinylcyclohexa-2,4-diene-1-carboxylate => 2-Succinylbenzoate. 2-Succinylbenzoate + H2O <=> (1R,6R)-6-Hydroxy-2-succinylcyclohexa-2,4-diene-1-carboxylate (R04031, EC 4.2.1.113). Catalysed by o-succinylbenzoate synthase: menC (L3077_00400).
5) 2-Succinylbenzoate => 2-Succinylbenzoyl-CoA. ATP + 2-Succinylbenzoate + CoA <=> AMP + Diphosphate + 2-Succinylbenzoyl-CoA (R04030, EC 6.2.1.26). Catalysed by o-succinylbenzoate---CoA ligase: menE (L3077_08380).
6) 2-Succinylbenzoyl-CoA => 1,4-Dihydroxy-2-naphthoyl-CoA. 2-Succinylbenzoyl-CoA <=> 1,4-Dihydroxy-2-naphthoyl-CoA + H2O (R07263, EC 4.1.3.36). Catalysed by naphthoate synthase: menB (L3077_00395).
7) 1,4-Dihydroxy-2-naphthoyl-CoA => 1,4-Dihydroxy-2-naphthoate. 1,4-Dihydroxy-2-naphthoyl-CoA + H2O <=> 1,4-Dihydroxy-2-naphthoate + CoA (R07262, EC 3.1.2.28). Catalysed by 1,4-dihydroxy-2-naphthoyl-CoA hydrolase: L3077_08105.
8) 1,4-Dihydroxy-2-naphthoate + all-trans-Polyprenyl diphosphate => Demethylmenaquinol. all-trans-Polyprenyl diphosphate + 1,4-Dihydroxy-2-naphthoate <=> Demethylmenaquinol + Diphosphate + CO2 (R10757, EC 2.5.1.74). Catalysed by 1,4-dihydroxy-2-naphthoate polyprenyltransferase: menA (L3077_08935).
9) Demethylmenaquinol => Menaquinol. Reaction R09736. No gene is listed for this step.

De novo pyrimidine biosynthesis, glutamine (+ PRPP) => UMP (module M00051, partly present)
1) L-Glutamine => Carbamoyl phosphate. Reaction R00575. No gene is listed for this step.
2) Carbamoyl phosphate => N-Carbamoyl-L-aspartate. Reaction R01397. No gene is listed for this step.
3) N-Carbamoyl-L-aspartate => (S)-Dihydroorotate. Reaction R01993. No gene is listed for this step.
4) (S)-Dihydroorotate => Orotate. (S)-Dihydroorotate + Quinone <=> Orotate + Hydroquinone (R01868, EC 1.3.5.2). Catalysed by dihydroorotate dehydrogenase: pyrD (L3077_06370).
5) Orotate + 5-Phospho-alpha-D-ribose 1-diphosphate => Orotidine 5'-phosphate. Orotidine 5'-phosphate + Diphosphate <=> Orotate + 5-Phospho-alpha-D-ribose 1-diphosphate (R01870, EC 2.4.2.10). Catalysed by orotate phosphoribosyltransferase: pyrE (L3077_01215).
6) Orotidine 5'-phosphate => UMP. Orotidine 5'-phosphate <=> UMP + CO2 (R00965, EC 4.1.1.23). Catalysed by orotidine-5'-phosphate decarboxylase: pyrF (L3077_07930).

C1-unit interconversion, prokaryotes (module M00140, partly present)
1) Tetrahydrofolate => 5,10-Methylenetetrahydrofolate. 5,10-Methylenetetrahydrofolate + Glycine + H2O <=> Tetrahydrofolate + L-Serine (R00945, EC 2.1.2.1). Catalysed by glycine hydroxymethyltransferase: L3077_01035.
2) 5,10-Methylenetetrahydrofolate <=> 5,10-Methenyltetrahydrofolate. 5,10-Methylenetetrahydrofolate + NADP+ <=> 5,10-Methenyltetrahydrofolate + NADPH (R01220, EC 1.5.1.5). Catalysed by methylenetetrahydrofolate dehydrogenase (NADP+) / methenyltetrahydrofolate cyclohydrolase: folD (L3077_01740).
3) 5,10-Methenyltetrahydrofolate <=> 10-Formyltetrahydrofolate. 5,10-Methenyltetrahydrofolate + H2O <=> 10-Formyltetrahydrofolate + H+ (R01655, EC 3.5.4.9). Catalysed by methylenetetrahydrofolate dehydrogenase (NADP+) / methenyltetrahydrofolate cyclohydrolase: folD.
4) 10-Formyltetrahydrofolate => Tetrahydrofolate. Reaction R00943. No gene is listed for this step.

Further reactions
- Uroporphyrinogen III => Precorrin 2. 2 S-Adenosyl-L-methionine + Uroporphyrinogen III <=> 2 S-Adenosyl-L-homocysteine + Precorrin 2 (R03194, EC 2.1.1.107). Catalysed by uroporphyrin-III C-methyltransferase: L3077_02055.
- Adenylyl-[sulfur-carrier protein] => Thiocarboxy-[sulfur-carrier protein]. [Enzyme]-S-sulfanylcysteine + Adenylyl-[sulfur-carrier protein] + Reduced acceptor <=> AMP + Thiocarboxy-[sulfur-carrier protein] + [Enzyme]-cysteine + Acceptor (R07461, EC 2.8.1.4). Catalysed by tRNA uracil 4-sulfurtransferase: thiI (L3077_06705).
- Thiamin monophosphate => Thiamin diphosphate. ATP + Thiamin monophosphate <=> ADP + Thiamin diphosphate (R00617, EC 2.7.4.16). Catalysed by thiamine-monophosphate kinase: thiL (L3077_06025).
- Coproporphyrin III => Fe-coproporphyrin III. Fe-coproporphyrin III + 2 H+ <=> Coproporphyrin III + Fe2+ (R11329, EC 4.99.1.9). Catalysed by protoporphyrin/coproporphyrin ferrochelatase: hemH.
- D-Fructose 6-phosphate => D-Mannose 6-phosphate. D-Mannose 6-phosphate <=> D-Fructose 6-phosphate (R00772, EC 5.3.1.8). Catalysed by mannose-6-phosphate isomerase: manA (L3077_05500).
- D-Glucose 1-phosphate => UDP-glucose. UTP + D-Glucose 1-phosphate <=> Diphosphate + UDP-glucose (R00289, EC 2.7.7.9). Catalysed by UTP--glucose-1-phosphate uridylyltransferase: galU (L3077_01100).
- 2-Oxo-3-hydroxy-4-phosphobutanoate <=> O-Phospho-4-hydroxy-L-threonine. O-Phospho-4-hydroxy-L-threonine + 2-Oxoglutarate <=> 2-Oxo-3-hydroxy-4-phosphobutanoate + L-Glutamate (R05085, EC 2.6.1.52). Catalysed by phosphoserine aminotransferase: serC (L3077_05165).
- Pyridoxine phosphate => Pyridoxal phosphate. Pyridoxine phosphate + Oxygen <=> Hydrogen peroxide + Pyridoxal phosphate (R00278, EC 1.4.3.5). Catalysed by pyridoxamine 5'-phosphate oxidase: pdxH (L3077_04215).
- L-Valine <=> 3-Methyl-2-oxobutanoic acid. L-Valine + 2-Oxoglutarate <=> 3-Methyl-2-oxobutanoic acid + L-Glutamate (R01214, EC 2.6.1.42). Catalysed by branched-chain amino acid aminotransferase: L3077_05100.
- 8-Amino-7-(carboxyamino)nonanoate => Dethiobiotin. 8-Amino-7-(carboxyamino)nonanoate + ATP <=> Dethiobiotin + ADP + Orthophosphate (R12934, EC 6.3.3.3). Catalysed by dethiobiotin synthetase: bioD.
- Chorismate => 4-Amino-4-deoxychorismate. Chorismate + L-Glutamine <=> 4-Amino-4-deoxychorismate + L-Glutamate (R01716, EC 2.6.1.85). Catalysed by para-aminobenzoate synthetase component II: L3077_05245; para-aminobenzoate synthetase component I: L3077_05240.
- 4-Amino-4-deoxychorismate => 4-Aminobenzoate. 4-Amino-4-deoxychorismate <=> 4-Aminobenzoate + Pyruvate (R05553, EC 4.1.3.38). Catalysed by 4-amino-4-deoxychorismate lyase: L3077_05235.
- Phylloquinone => Phylloquinol. Phylloquinone + NADH + H+ <=> Phylloquinol + NAD+ (R03816, EC 1.6.5.2). Catalysed by NAD(P)H dehydrogenase (quinone): L3077_05725.
- GTP => 7,8-Dihydroneopterin 3'-triphosphate. GTP + H2O <=> 7,8-Dihydroneopterin 3'-triphosphate + Formate (R00424, EC 3.5.4.16). Catalysed by GTP cyclohydrolase IA: folE.
- 7,8-Dihydroneopterin 3'-triphosphate => 6-Pyruvoyltetrahydropterin. 7,8-Dihydroneopterin 3'-triphosphate <=> 6-Pyruvoyltetrahydropterin + Triphosphate (R04286, EC 4.2.3.12). Catalysed by 6-pyruvoyltetrahydropterin/6-carboxytetrahydropterin synthase: queD (L3077_04075).
- Menaquinone => Menaquinol. Menaquinone + H+ + NADH <=> Menaquinol + NAD+ (R02964, EC 1.6.5.2). Catalysed by NAD(P)H dehydrogenase (quinone): L3077_05725.
- NAD+ => NADP+. ATP + NAD+ <=> ADP + NADP+ (R00104, EC 2.7.1.23). Catalysed by NAD+ kinase: L3077_08555.
- Dihydrofolate <=> Folate. Dihydrofolate + NAD+ <=> Folate + NADH + H+ (R02235, EC 1.5.1.3). Catalysed by dihydrofolate reductase: folA.
- Folate => Tetrahydrofolate. Tetrahydrofolate + 2 NAD+ <=> Folate + 2 NADH + 2 H+ (R00937, EC 1.5.1.3). Catalysed by dihydrofolate reductase: folA.
- Tetrahydrofolate <=> THF-L-glutamate. ATP + Tetrahydrofolate + L-Glutamate <=> ADP + Orthophosphate + THF-L-glutamate (R00942, EC 6.3.2.17). Catalysed by dihydrofolate synthase / folylpolyglutamate synthase: folC.
- Folate => Tetrahydrofolate. Tetrahydrofolate + 2 NADP+ <=> Folate + 2 NADPH + 2 H+ (R00940, EC 1.5.1.3). Catalysed by dihydrofolate reductase: folA.
- Dihydrofolate <=> Folate. Dihydrofolate + NADP+ <=> Folate + NADPH + H+ (R02236, EC 1.5.1.3). Catalysed by dihydrofolate reductase: folA.
- Enzyme N6-(dihydrolipoyl)lysine <=> Enzyme N6-(lipoyl)lysine. Enzyme N6-(dihydrolipoyl)lysine + NAD+ <=> Enzyme N6-(lipoyl)lysine + NADH + H+ (R07618, EC 1.8.1.4). Catalysed by dihydrolipoyl dehydrogenase: lpdA (L3077_07855).
- Pyridoxal <=> Pyridoxal phosphate. ATP + Pyridoxal <=> ADP + Pyridoxal phosphate (R00174, EC 2.7.1.35). Catalysed by pyridoxine kinase: pdxY (L3077_03920).
- L-Methionine => S-Adenosyl-L-methionine. Orthophosphate + Diphosphate + S-Adenosyl-L-methionine <=> ATP + L-Methionine + H2O (R00177, EC 2.5.1.6). Catalysed by S-adenosylmethionine synthetase: metK (L3077_05250).
- Pyridoxine <=> Pyridoxine phosphate. ATP + Pyridoxine <=> ADP + Pyridoxine phosphate (R01909, EC 2.7.1.35). Catalysed by pyridoxine kinase: pdxY.
- L-Cysteine => [Enzyme]-S-sulfanylcysteine. [Enzyme]-cysteine + L-Cysteine <=> [Enzyme]-S-sulfanylcysteine + L-Alanine (R07460, EC 2.8.1.7). Catalysed by cysteine desulfurase: L3077_00265.
- 7,8-Dihydrobiopterin => Tetrahydrobiopterin. Tetrahydrobiopterin + NADP+ <=> 7,8-Dihydrobiopterin + NADPH + H+ (R11765, EC 1.5.1.3). Catalysed by dihydrofolate reductase: folA.
- THF-polyglutamate <=> THF-polyglutamate. ATP + THF-polyglutamate(n) + L-Glutamate <=> ADP + Orthophosphate + THF-polyglutamate(n+1) (R04241, EC 6.3.2.17). Catalysed by dihydrofolate synthase / folylpolyglutamate synthase: folC.

Modules complete in this genome
- Tetrahydrofolate biosynthesis, GTP => THF (M00126)
- Adenine ribonucleotide biosynthesis, IMP => ADP,ATP (M00049)
- Pyrimidine ribonucleotide biosynthesis, UMP => UDP/UTP,CDP/CTP (M00052)
- Coenzyme A biosynthesis, pantothenate => CoA (M00120)
- Heme biosynthesis, plants and bacteria, glutamate => heme (M00121)
- Biotin biosynthesis, pimeloyl-ACP/CoA => biotin (M00123)
- Pimeloyl-ACP biosynthesis, BioC-BioH pathway, malonyl-ACP => pimeloyl-ACP (M00572)
- Lipoic acid biosynthesis, plants and bacteria, octanoyl-ACP => dihydrolipoyl-E2/H (M00881)
- Molybdenum cofactor biosynthesis, GTP => molybdenum cofactor (M00880)
